Reactions with no subsystem in Paenibacillus polymyxa SC2 (part 2 of 2)
Subsystem of KBase model GCF_000164985.3, a genome-scale metabolic model of Paenibacillus polymyxa SC2. It holds 252 reactions and 272 genes.

118. 12-methyl-3-hydroxy-tetra-decanoyl-ACP hydro-lyase, EC 4.2.1.0
   12-methyl-3-hydroxy-tetra-decanoyl-ACP -> H2O + 12-methyl-trans-tetra-dec-2-enoyl-ACP  (cytosol)

119. 12-methyl-trans-tetra-dec-2-enoyl-ACP:NAD+ oxidoreductase (A-specific), EC 1.3.1.0
   NADH + H+ + 12-methyl-trans-tetra-dec-2-enoyl-ACP -> NAD + 12-methyl-tetra-decanoyl-ACP  (cytosol)
   Genes: PPSC2_RS29110

120. 12-methyl-tetra-decanoyl-ACP:malonyl-[acyl-carrier-protein] C-acyltransferase (decarboxylating), EC 2.3.1.0
   Malonyl-acyl-carrierprotein- + 12-methyl-tetra-decanoyl-ACP -> CO2 + ACP + 14-methyl-3-oxo-hexa-decanoyl-ACP  (cytosol)
   Genes: PPSC2_RS38395 and PPSC2_RS29130 and PPSC2_RS37910 and PPSC2_RS38415 and PPSC2_RS44725 and PPSC2_RS32905

121. 14-methyl-3-oxo-hexa-decanoyl-ACP:NADP+ oxidoreductase, EC 1.1.1.0
   NADPH + H+ + 14-methyl-3-oxo-hexa-decanoyl-ACP <-> NADP + 14-methyl-3-hydroxy-hexa-decanoyl-ACP  (cytosol)
   Genes: PPSC2_RS52575 and PPSC2_RS38405 and PPSC2_RS31450 and PPSC2_RS42050 and PPSC2_RS33255 and PPSC2_RS32405 and PPSC2_RS34215 and PPSC2_RS31755 and PPSC2_RS53550 and PPSC2_RS39160 and PPSC2_RS53525 and PPSC2_RS41035 and PPSC2_RS49215 and PPSC2_RS31820 and PPSC2_RS38940 and PPSC2_RS34045 and PPSC2_RS53855 and PPSC2_RS33785

122. 14-methyl-3-hydroxy-hexa-decanoyl-ACP hydro-lyase, EC 4.2.1.0
   14-methyl-3-hydroxy-hexa-decanoyl-ACP -> H2O + 14-methyl-trans-hexa-dec-2-enoyl-ACP  (cytosol)

123. 14-methyl-trans-hexa-dec-2-enoyl-ACP:NAD+ oxidoreductase (A-specific), EC 1.3.1.0
   NADH + H+ + 14-methyl-trans-hexa-dec-2-enoyl-ACP -> NAD + 14-methyl-hexa-decanoyl-ACP  (cytosol)
   Genes: PPSC2_RS29110

124. citrate hydroxymutase, EC 4.2.1.3
   Citrate <-> Isocitrate  (cytosol)
   Genes: PPSC2_RS32720

125. (S,S)-Butane-2,3-diol:NAD+ oxidoreductase
   NAD + (S,S)-2,3-Butanediol <-> NADH + H+ + (S)-Acetoin  (cytosol)
   Genes: PPSC2_RS46890

126. DNA replication
   -> DNA replication  (cytosol)
   Genes: PPSC2_RS56635 and PPSC2_RS31825 and PPSC2_RS43545 and PPSC2_RS56575 and PPSC2_RS51345 and PPSC2_RS51340 and PPSC2_RS38550 and PPSC2_RS45780 and PPSC2_RS28735 and PPSC2_RS42845 and PPSC2_RS44165 and PPSC2_RS56560 and PPSC2_RS36955 and PPSC2_RS54605 and PPSC2_RS46020 and PPSC2_RS54145 and PPSC2_RS28960 and PPSC2_RS29445 and PPSC2_RS28765 and PPSC2_RS45530 and PPSC2_RS56665 and PPSC2_RS33280 and PPSC2_RS43370 and PPSC2_RS38425 and PPSC2_RS28755 and PPSC2_RS42850 and PPSC2_RS28730 and PPSC2_RS43540 and PPSC2_RS49075 and PPSC2_RS38805 and PPSC2_RS54630 and PPSC2_RS28825 and PPSC2_RS56630

127. rxn12008, EC 2.5.1.-
   Isopentenyldiphosphate + all-trans-Heptaprenyl diphosphate -> PPi + H+ + Farnesylfarnesylgeraniol  (cytosol)
   Genes: PPSC2_RS46480

128. aminopeptidase, EC 3.4.13.18
   H2O + gly-asp-L <-> Glycine + L-Aspartate  (cytosol)
   Genes: (PPSC2_RS31900 and PPSC2_RS51040 and PPSC2_RS31235 and PPSC2_RS40525) or PPSC2_RS43885

129. Gly-Phe aminopeptidase, EC 3.4.11.2
   H2O + Gly-Phe <-> Glycine + L-Phenylalanine  (cytosol)
   Genes: (PPSC2_RS31900 and PPSC2_RS51040 and PPSC2_RS31235 and PPSC2_RS40525) or PPSC2_RS43885

130. aminopeptidase, EC 3.4.13.18
   H2O + L-alanylglycine <-> Glycine + L-Alanine  (cytosol)
   Genes: (PPSC2_RS31900 and PPSC2_RS51040 and PPSC2_RS31235 and PPSC2_RS40525) or PPSC2_RS43885

131. Gly-Try aminopeptidase, EC 3.4.11.2
   H2O + Gly-Tyr <-> Glycine + L-Tyrosine  (cytosol)
   Genes: (PPSC2_RS31900 and PPSC2_RS51040 and PPSC2_RS31235 and PPSC2_RS40525) or PPSC2_RS43885

132. aminopeptidase, EC 3.4.13.18
   H2O + Gly-Gln <-> Glycine + L-Glutamine  (cytosol)
   Genes: (PPSC2_RS31900 and PPSC2_RS51040 and PPSC2_RS31235 and PPSC2_RS40525) or PPSC2_RS43885

133. Gly-Cys aminopeptidase, EC 3.4.11.2
   H2O + Gly-Cys <-> Glycine + L-Cysteine  (cytosol)
   Genes: (PPSC2_RS31900 and PPSC2_RS51040 and PPSC2_RS31235 and PPSC2_RS40525) or PPSC2_RS43885

134. methionyl aminopeptidase
   H2O + gly-glu-L <-> L-Glutamate + Glycine  (cytosol)
   Genes: (PPSC2_RS31900 and PPSC2_RS51040 and PPSC2_RS31235 and PPSC2_RS40525) or PPSC2_RS43885

135. 10-Formyltetrahydrofolate:L-glutamate ligase (ADP-forming), EC 6.3.2.12, 6.3.2.17
   ATP + L-Glutamate + 10-Formyltetrahydrofolate -> ADP + Phosphate + H+ + 10-Formyl-THF-L-glutamate  (cytosol)
   Genes: PPSC2_RS48145 and PPSC2_RS56655

136. methionyl aminopeptidase
   H2O + ala-L-glu-L <-> L-Glutamate + L-Alanine  (cytosol)
   Genes: (PPSC2_RS31900 and PPSC2_RS51040 and PPSC2_RS31235 and PPSC2_RS40525) or PPSC2_RS43885

137. 4-Hydroxy-L-glutamate:2-oxoglutarate aminotransferase, EC 2.6.1.23
   2-Oxoglutarate + 4-Hydroxy-L-glutamate <-> L-Glutamate + 4-Hydroxy-2-oxoglutarate  (cytosol)
   Genes: PPSC2_RS48950 and PPSC2_RS40845 and PPSC2_RS45625 and PPSC2_RS45495 and PPSC2_RS35325 and PPSC2_RS36085 and PPSC2_RS35915 and PPSC2_RS37955 and PPSC2_RS32370

138. methionyl aminopeptidase
   H2O + ala-L-Thr-L <-> L-Alanine + L-Threonine  (cytosol)
   Genes: (PPSC2_RS31900 and PPSC2_RS51040 and PPSC2_RS31235 and PPSC2_RS40525) or PPSC2_RS43885

139. aminopeptidase, EC 3.4.13.18
   H2O + Ala-Gln <-> L-Alanine + L-Glutamine  (cytosol)
   Genes: (PPSC2_RS31900 and PPSC2_RS51040 and PPSC2_RS31235 and PPSC2_RS40525) or PPSC2_RS43885

140. aminopeptidase, EC 3.4.13.18
   H2O + ala-L-asp-L <-> L-Alanine + L-Aspartate  (cytosol)
   Genes: (PPSC2_RS31900 and PPSC2_RS51040 and PPSC2_RS31235 and PPSC2_RS40525) or PPSC2_RS43885

141. aminopeptidase, EC 3.4.13.18
   H2O + Ala-His <-> L-Alanine + L-Histidine  (cytosol)
   Genes: (PPSC2_RS31900 and PPSC2_RS51040 and PPSC2_RS31235 and PPSC2_RS40525) or PPSC2_RS43885

142. methionyl aminopeptidase
   H2O + H+ + met-L-ala-L <-> L-Alanine + L-Methionine  (cytosol)
   Genes: (PPSC2_RS31900 and PPSC2_RS51040 and PPSC2_RS31235 and PPSC2_RS40525) or PPSC2_RS43885

143. aminopeptidase, EC 3.4.13.18
   H2O + Gly-Met <-> Glycine + L-Methionine  (cytosol)
   Genes: (PPSC2_RS31900 and PPSC2_RS51040 and PPSC2_RS31235 and PPSC2_RS40525) or PPSC2_RS43885

144. Gly-Leu aminopeptidase, EC 3.4.11.2
   H2O + Gly-Leu <-> Glycine + L-Leucine  (cytosol)
   Genes: (PPSC2_RS31900 and PPSC2_RS51040 and PPSC2_RS31235 and PPSC2_RS40525) or PPSC2_RS43885

145. methionyl aminopeptidase
   H2O + gly-asn-L <-> Glycine + L-Asparagine  (cytosol)
   Genes: (PPSC2_RS31900 and PPSC2_RS51040 and PPSC2_RS31235 and PPSC2_RS40525) or PPSC2_RS43885

146. anteisopentadecanoyl-UDP-glucosyltransferase (monoglucosyl)
   UDP-glucose + 1,2-Dianteisopentadecanoyl-sn-glycerol <-> UDP + Monoglucosyl-1,2 dianteisopentadecanoylglycerol  (cytosol)
   Genes: PPSC2_RS41500 and PPSC2_RS35735 and PPSC2_RS31885 and PPSC2_RS41490

147. anteisopentadecanoyl-UDP-glucosyltransferase (diglucosyl)
   UDP-glucose + Monoglucosyl-1,2 dianteisopentadecanoylglycerol <-> UDP + Diglucosyl-1,2 dianteisopentadecanoylglycerol  (cytosol)
   Genes: PPSC2_RS35735 and PPSC2_RS31885 and PPSC2_RS41490 and PPSC2_RS41500

148. Methyltransferase, EC 2.1.1.-
   S-Adenosyl-L-methionine + Tetrahydropteroyltri-L-glutamate -> S-Adenosyl-homocysteine + H+ + 5-Methyltetrahydropteroyltri-L-glutamate  (cytosol)
   Genes: PPSC2_RS52550

149. anteisoheptadecanoyl-UDP-glucosyltransferase (monoglucosyl)
   UDP-glucose + 1,2-Dianteisoheptadecanoyl-sn-glycerol <-> UDP + Monoglucosyl-1,2 dianteisoheptadecanoylglycerol  (cytosol)
   Genes: PPSC2_RS35735 and PPSC2_RS31885 and PPSC2_RS41500 and PPSC2_RS41490

150. anteisoheptadecanoyl-UDP-glucosyltransferase (diglucosyl)
   UDP-glucose + Monoglucosyl-1,2 dianteisoheptadecanoylglycerol <-> UDP + Diglucosyl-1,2 dianteisoheptadecanoylglycerol  (cytosol)
   Genes: PPSC2_RS41500 and PPSC2_RS35735 and PPSC2_RS31885 and PPSC2_RS41490

151. anteisoheptadecanoyl-lipoteichoic acid synthesis (n=24), linked, unsubstituted, EC 2.7.8.12
   24 CDPglycerol + Diglucosyl-1,2 dianteisoheptadecanoylglycerol -> 24 CMP + 24 H+ + Anteisoheptadecanoyllipoteichoic acid (n=24), linked, unsubstituted  (cytosol)

152. anteisoheptadecanoyl-lipoteichoic acid synthesis (n=24), linked, N-acetylglucosamine substituted, EC 2.7.8.-
   24 UDP-N-acetylglucosamine + Anteisoheptadecanoyllipoteichoic acid (n=24), linked, unsubstituted <-> 24 UDP + Anteisoheptadecanoyllipoteichoic acid (n=24), linked, N-acetyl-D-glucosamine  (cytosol)
   Genes: PPSC2_RS51880

153. anteisoheptadecanoyl-lipoteichoic acid synthesis (n=24), linked, glucose substituted, EC 2.4.1.52
   24 UDP-glucose + Anteisoheptadecanoyllipoteichoic acid (n=24), linked, unsubstituted -> 24 UDP + Anteisoheptadecanoyllipoteichoic acid (n=24), linked, glucose substituted  (cytosol)

154. anteisoheptadecanoyl-lipoteichoic acid synthesis (n=24), unlinked, D-alanine substituted
   24 ATP + 24 D-Alanine + Anteisoheptadecanoyllipoteichoic acid (n=24), linked, unsubstituted -> 24 PPi + 24 AMP + 48 H+ + Anteisoheptadecanoyllipoteichoic acid (n=24), linked, D-alanine substituted  (cytosol)

155. 2-Acetolactate carboxy-lyase, EC 4.1.1.5
   H+ + ALCTT -> CO2 + ACTN  (cytosol)
   Genes: PPSC2_RS39445

156. NAD kinase (dTTP), EC 2.7.1.23
   NAD + TTP <-> NADP + H+ + dTDP  (cytosol)
   Genes: PPSC2_RS49375

157. palmitoyl-lipoteichoic acid synthesis (n=24), linked, N-acetylglucosamine substituted, EC 2.7.8.-
   24 UDP-N-acetylglucosamine + Palmitoyllipoteichoic acid (n=24), linked, unsubstituted <-> 24 UDP + Palmitoyllipoteichoic acid (n=24), linked, N-acetyl-D-glucosamine  (cytosol)
   Genes: PPSC2_RS51880

158. methionyl aminopeptidase
   H2O + gly-pro-L -> Glycine + L-Proline  (cytosol)
   Genes: (PPSC2_RS31900 and PPSC2_RS51040 and PPSC2_RS31235 and PPSC2_RS40525) or PPSC2_RS43885

159. FACOAL150(anteiso), EC 6.2.1.3
   ATP + CoA + fa4 -> PPi + AMP + fa4coa  (cytosol)
   Genes: PPSC2_RS50795 and PPSC2_RS33590 and PPSC2_RS41100 and PPSC2_RS38200 and PPSC2_RS41180 and PPSC2_RS40115 and PPSC2_RS57360 and PPSC2_RS33595 and PPSC2_RS29115 and PPSC2_RS41175 and PPSC2_RS33585

160. anteisopentadecanoyl-lipoteichoic acid synthesis (n=24), linked, N-acetylglucosamine substituted, EC 2.7.8.-
   24 UDP-N-acetylglucosamine + Anteisopentadecanoyllipoteichoic acid (n=24), linked, unsubstituted <-> 24 UDP + Anteisopentadecanoyllipoteichoic acid (n=24), linked, N-acetyl-D-glucosamine  (cytosol)
   Genes: PPSC2_RS51880

161. NCAIR synthetase and NCAIR mutase
   ATP + H2CO3 + AIR -> ADP + Phosphate + H+ + 5'-Phosphoribosyl-4-carboxy-5-aminoimidazole  (cytosol)
   Genes: PPSC2_RS32930 and PPSC2_RS32935

162. 14-methyl-trans-pentadec-2-enoyl-ACP:NAD+ oxidoreductase (A-specific), EC 1.3.1.0
   NADH + H+ + 14-methyl-trans-pentadec-2-enoyl-ACP -> NAD + 14-methyl-pentadecanoyl-ACP  (cytosol)
   Genes: PPSC2_RS29110

163. 4-amino-5-hydroxymethyl-2-methylpyrimidine synthetase
   H2O + AIR <-> 0.5 O2 + Phosphate + H+ + Glycolaldehyde + Toxopyrimidine  (cytosol)
   Genes: PPSC2_RS32705

164. Acetyl-CoA:carbon-dioxide ligase (ADP-forming), EC 6.4.1.2
   Acetyl-CoA + Carboxybiotin-carboxyl-carrier protein -> Malonyl-CoA + Holo-[carboxylase]  (cytosol)
   Genes: PPSC2_RS36970 and PPSC2_RS36975

165. 10-methyl-trans-undec-2-enoyl-ACP:NAD+ oxidoreductase (A-specific), EC 1.3.1.0
   NADH + H+ + 10-methyl-trans-undec-2-enoyl-ACP -> NAD + 10-methyl-undecanoyl-ACP  (cytosol)
   Genes: PPSC2_RS29110

166. 10-methyl-undecanoyl-ACP:malonyl-[acyl-carrier-protein] C-acyltransferase (decarboxylating), EC 2.3.1.0
   Malonyl-acyl-carrierprotein- + 10-methyl-undecanoyl-ACP -> CO2 + ACP + 12-methyl-3-oxo-tridecanoyl-ACP  (cytosol)
   Genes: PPSC2_RS38395 and PPSC2_RS29130 and PPSC2_RS37910 and PPSC2_RS38415 and PPSC2_RS44725 and PPSC2_RS32905

167. 12-methyl-3-oxo-tridecanoyl-ACP:NADP+ oxidoreductase, EC 1.1.1.0
   NADPH + H+ + 12-methyl-3-oxo-tridecanoyl-ACP <-> NADP + 12-methyl-3-hydroxy-tridecanoyl-ACP  (cytosol)
   Genes: PPSC2_RS52575 and PPSC2_RS38405 and PPSC2_RS31820 and PPSC2_RS42050 and PPSC2_RS31450 and PPSC2_RS53550 and PPSC2_RS32405 and PPSC2_RS34215 and PPSC2_RS31755 and PPSC2_RS33255 and PPSC2_RS39160 and PPSC2_RS53525 and PPSC2_RS41035 and PPSC2_RS49215 and PPSC2_RS53855 and PPSC2_RS38940 and PPSC2_RS34045 and PPSC2_RS33785

168. 6-methyl-trans-hept-2-enoyl-ACP:NAD+ oxidoreductase (A-specific), EC 1.3.1.0
   NADH + H+ + 6-methyl-trans-hept-2-enoyl-ACP -> NAD + 6-methyl-heptanoyl-ACP  (cytosol)
   Genes: PPSC2_RS29110

169. 6-methyl-heptanoyl-ACP:malonyl-[acyl-carrier-protein] C-acyltransferase (decarboxylating), EC 2.3.1.0
   Malonyl-acyl-carrierprotein- + 6-methyl-heptanoyl-ACP -> CO2 + ACP + 8-methyl-3-oxo-nonanoyl-ACP  (cytosol)
   Genes: PPSC2_RS38395 and PPSC2_RS37910 and PPSC2_RS29130 and PPSC2_RS38415 and PPSC2_RS44725 and PPSC2_RS32905

170. 8-methyl-3-oxo-nonanoyl-ACP:NADP+ oxidoreductase, EC 1.1.1.0
   NADPH + H+ + 8-methyl-3-oxo-nonanoyl-ACP <-> NADP + 8-methyl-3-hydroxy-nonanoyl-ACP  (cytosol)
   Genes: PPSC2_RS52575 and PPSC2_RS38405 and PPSC2_RS31450 and PPSC2_RS42050 and PPSC2_RS33255 and PPSC2_RS32405 and PPSC2_RS34215 and PPSC2_RS31755 and PPSC2_RS53550 and PPSC2_RS39160 and PPSC2_RS53525 and PPSC2_RS41035 and PPSC2_RS49215 and PPSC2_RS31820 and PPSC2_RS38940 and PPSC2_RS34045 and PPSC2_RS53855 and PPSC2_RS33785

171. guanylate kinase (GMP:dATP)
   H+ + dATP + GMP <-> GDP + dADP  (cytosol)
   Genes: PPSC2_RS44180

172. Isomaltose 6-alpha-D-glucanohydrolase, EC 3.2.1.10
   H2O + Brachiose -> 2 D-Glucose  (cytosol)
   Genes: PPSC2_RS31110

173. D-glucose aldose-ketose-isomerase, EC 5.3.1.5
   D-Glucose <-> D-Fructose  (cytosol)
   Genes: PPSC2_RS50155

174. ATP:D-fructose 6-phosphotransferase, EC 2.7.1.1, 2.7.1.4
   ATP + D-Fructose <-> ADP + H+ + D-fructose-6-phosphate  (cytosol)
   Genes: PPSC2_RS35950

175. D-mannose-6-phosphate aldose-ketose-isomerase, EC 5.3.1.8
   D-mannose-6-phosphate <-> D-fructose-6-phosphate  (cytosol)
   Genes: PPSC2_RS42325 and PPSC2_RS39945 and PPSC2_RS35710

176. D-glucose-6-phosphate aldose-ketose-isomerase, EC 5.3.1.9
   D-glucose-6-phosphate <-> D-fructose-6-phosphate  (cytosol)
   Genes: PPSC2_RS35295

177. beta-glucosidase (methyl-alpha-D-glucoside), EC 3.2.1.21
   H2O + alpha-Methyl-D-glucoside <-> D-Glucose + Methanol  (cytosol)
   Genes: PPSC2_RS52530 and PPSC2_RS48790 and PPSC2_RS34270 and PPSC2_RS30485 and PPSC2_RS50250 and PPSC2_RS48260 and PPSC2_RS53295 and PPSC2_RS33505 and PPSC2_RS49470 and PPSC2_RS37220

178. beta-glucosidase, EC 3.2.1.21
   H2O + beta-Methylglucoside <-> D-Glucose + Methanol  (cytosol)
   Genes: PPSC2_RS52530 and PPSC2_RS34270 and PPSC2_RS30485 and PPSC2_RS50250 and PPSC2_RS48260 and PPSC2_RS53295 and PPSC2_RS33505 and PPSC2_RS49470 and PPSC2_RS48790 and PPSC2_RS37220

179. RNA transcription
   -> RNA transcription  (cytosol)
   Genes: PPSC2_RS54055 and PPSC2_RS36215 and PPSC2_RS51010 and PPSC2_RS51185 and PPSC2_RS38465 and PPSC2_RS51190 and PPSC2_RS38815 and PPSC2_RS38420 and PPSC2_RS45525 and PPSC2_RS54230 and PPSC2_RS54050 and PPSC2_RS43170

180. isotetradecanoyl-UDP-glucosyltransferase (monoglucosyl)
   UDP-glucose + 1,2-Diisotetradecanoyl-sn-glycerol <-> UDP + Monoglucosyl-1,2 diisotetradecanoylglycerol  (cytosol)
   Genes: PPSC2_RS35735 and PPSC2_RS31885 and PPSC2_RS41490 and PPSC2_RS41500

181. isotetradecanoyl-UDP-glucosyltransferase (diglucosyl)
   UDP-glucose + Monoglucosyl-1,2 diisotetradecanoylglycerol <-> UDP + Diglucosyl-1,2 diisotetradecanoylglycerol  (cytosol)
   Genes: PPSC2_RS41500 and PPSC2_RS35735 and PPSC2_RS31885 and PPSC2_RS41490

182. alpha-N-arabinofuranosidase, EC 3.2.1.55
   2 H2O + Arabinan -> 3 L-Arabinose  (cytosol)
   Genes: (PPSC2_RS30075 and PPSC2_RS30535) or PPSC2_RS44010

183. N-(omega)-Hydroxyarginine,NADPH:oxygen oxidoreductase, EC 1.14.13.39
   NADPH + O2 + 2 N-(omega)-Hydroxyarginine <-> NADP + 5 H+ + 2 Citrulline + 2 NO  (cytosol)
   Genes: PPSC2_RS52590

184. aldehyde dehydrogenase (aminoacetaldehyde, NAD)
   H2O + NAD + Aminoacetaldehyde -> NADH + Glycine + 2 H+  (cytosol)
   Genes: PPSC2_RS32400

185. aminopeptidase, EC 3.4.13.18
   H2O + Ala-Leu -> L-Alanine + L-Leucine  (cytosol)
   Genes: (PPSC2_RS31900 and PPSC2_RS51040 and PPSC2_RS31235 and PPSC2_RS40525) or PPSC2_RS43885

186. FACOAL170(anteiso), EC 6.2.1.3
   ATP + CoA + fa12 -> PPi + AMP + fa12coa  (cytosol)
   Genes: PPSC2_RS50795 and PPSC2_RS33590 and PPSC2_RS38200 and PPSC2_RS41180 and PPSC2_RS41100 and PPSC2_RS40115 and PPSC2_RS57360 and PPSC2_RS33595 and PPSC2_RS29115 and PPSC2_RS41175 and PPSC2_RS33585

187. Protein biosynthesis
   -> Protein biosynthesis  (cytosol)
   Genes: PPSC2_RS51200 and PPSC2_RS45815 and PPSC2_RS44315 and PPSC2_RS51135 and PPSC2_RS51130 and PPSC2_RS51125 and PPSC2_RS51205 and PPSC2_RS38470 and PPSC2_RS51065 and PPSC2_RS29440 and PPSC2_RS39830 and PPSC2_RS51090 and PPSC2_RS45240 and PPSC2_RS47830 and PPSC2_RS44305 and PPSC2_RS39835 and PPSC2_RS45775 and PPSC2_RS50990 and PPSC2_RS38380 and PPSC2_RS51015 and PPSC2_RS35755 and PPSC2_RS51070 and PPSC2_RS35860 and PPSC2_RS47835 and PPSC2_RS51145 and PPSC2_RS38760 and PPSC2_RS51250 and PPSC2_RS45990 and PPSC2_RS51055 and PPSC2_RS54140 and PPSC2_RS51075 and PPSC2_RS40990 and PPSC2_RS51170 and PPSC2_RS29005 and PPSC2_RS50995 and PPSC2_RS35760 and PPSC2_RS48075 and PPSC2_RS38450 and PPSC2_RS51210 and PPSC2_RS51060 and PPSC2_RS54150 and PPSC2_RS56650 and PPSC2_RS47730 and PPSC2_RS44115 and PPSC2_RS45545 and PPSC2_RS51080 and PPSC2_RS51105 and PPSC2_RS51100 and PPSC2_RS51115 and PPSC2_RS48065 and PPSC2_RS39055 and PPSC2_RS54080 and PPSC2_RS51110 and PPSC2_RS49835 and PPSC2_RS35855 and PPSC2_RS51260 and PPSC2_RS43935 and PPSC2_RS51025 and PPSC2_RS43090 and PPSC2_RS49830 and PPSC2_RS49325 and PPSC2_RS29185 and PPSC2_RS31740 and PPSC2_RS51120 and PPSC2_RS44565 and PPSC2_RS54235 and PPSC2_RS38855 and PPSC2_RS51140 and PPSC2_RS51095 and PPSC2_RS29095 and PPSC2_RS51020 and PPSC2_RS51150 and PPSC2_RS45540 and PPSC2_RS29365 and PPSC2_RS48150 and PPSC2_RS45615 and PPSC2_RS44155 and PPSC2_RS56780 and PPSC2_RS51155 and PPSC2_RS49825 and PPSC2_RS53275 and PPSC2_RS56775 and PPSC2_RS51175 and PPSC2_RS51005 and PPSC2_RS51085

188. stearoyl-UDP-glucosyltransferase (monoglucosyl)
   UDP-glucose + 1,2-Diacyl-sn-glycerol dioctadecanoyl <-> UDP + Monoglucosyl-1,2 distearoylglycerol  (cytosol)
   Genes: PPSC2_RS41500 and PPSC2_RS35735 and PPSC2_RS31885 and PPSC2_RS41490

189. stearoyl-UDP-glucosyltransferase (diglucosyl)
   UDP-glucose + Monoglucosyl-1,2 distearoylglycerol <-> UDP + Diglucosyl-1,2 distearoylglycerol  (cytosol)
   Genes: PPSC2_RS35735 and PPSC2_RS31885 and PPSC2_RS41490 and PPSC2_RS41500

190. stearoyl-lipoteichoic acid synthesis (n=24), linked, unsubstituted, EC 2.7.8.12
   24 CDPglycerol + Diglucosyl-1,2 distearoylglycerol -> 24 CMP + 24 H+ + Stearoyllipoteichoic acid (n=24), linked, unsubstituted  (cytosol)

191. stearoyl-lipoteichoic acid synthesis (n=24), linked, N-acetylglucosamine substituted, EC 2.7.8.-
   24 UDP-N-acetylglucosamine + Stearoyllipoteichoic acid (n=24), linked, unsubstituted <-> 24 UDP + Stearoyllipoteichoic acid (n=24), linked, N-acetyl-D-glucosamine  (cytosol)
   Genes: PPSC2_RS51880

192. stearoyl-lipoteichoic acid synthesis (n=24), linked, glucose substituted, EC 2.4.1.52
   24 UDP-glucose + Stearoyllipoteichoic acid (n=24), linked, unsubstituted -> 24 UDP + Stearoyllipoteichoic acid (n=24), linked, glucose substituted  (cytosol)

193. stearoyl-lipoteichoic acid synthesis (n=24), unlinked, D-alanine substituted
   24 ATP + 24 D-Alanine + Stearoyllipoteichoic acid (n=24), linked, unsubstituted -> 24 PPi + 24 AMP + 48 H+ + Stearoyllipoteichoic acid (n=24), linked, D-alanine substituted  (cytosol)

194. Maltodextrin glucosidase (dextrin)
   5 H2O + Dextrin -> 6 D-Glucose  (cytosol)
   Genes: PPSC2_RS31110

195. isoheptadecanoyl-UDP-glucosyltransferase (monoglucosyl)
   UDP-glucose + 1,2-Diisoheptadecanoyl-sn-glycerol <-> UDP + Monoglucosyl-1,2 diisoheptadecanoylglycerol  (cytosol)
   Genes: PPSC2_RS41500 and PPSC2_RS35735 and PPSC2_RS31885 and PPSC2_RS41490

196. isoheptadecanoyl-UDP-glucosyltransferase (diglucosyl)
   UDP-glucose + Monoglucosyl-1,2 diisoheptadecanoylglycerol <-> UDP + Diglucosyl-1,2 diisoheptadecanoylglycerol  (cytosol)
   Genes: PPSC2_RS41500 and PPSC2_RS35735 and PPSC2_RS31885 and PPSC2_RS41490

197. isoheptadecanoyl-lipoteichoic acid synthesis (n=24), linked, unsubstituted, EC 2.7.8.12
   24 CDPglycerol + Diglucosyl-1,2 diisoheptadecanoylglycerol -> 24 CMP + 24 H+ + Isoheptadecanoyllipoteichoic acid (n=24), linked, unsubstituted  (cytosol)

198. isoheptadecanoyl-lipoteichoic acid synthesis (n=24), linked, N-acetylglucosamine substituted, EC 2.7.8.-
   24 UDP-N-acetylglucosamine + Isoheptadecanoyllipoteichoic acid (n=24), linked, unsubstituted <-> 24 UDP + Isoheptadecanoyllipoteichoic acid (n=24), linked, N-acetyl-D-glucosamine  (cytosol)
   Genes: PPSC2_RS51880

199. isoheptadecanoyl-lipoteichoic acid synthesis (n=24), linked, glucose substituted, EC 2.4.1.52
   24 UDP-glucose + Isoheptadecanoyllipoteichoic acid (n=24), linked, unsubstituted -> 24 UDP + Isoheptadecanoyllipoteichoic acid (n=24), linked, glucose substituted  (cytosol)

200. isoheptadecanoyl-lipoteichoic acid synthesis (n=24), unlinked, D-alanine substituted
   24 ATP + 24 D-Alanine + Isoheptadecanoyllipoteichoic acid (n=24), linked, unsubstituted -> 24 PPi + 24 AMP + 48 H+ + Isoheptadecanoyllipoteichoic acid (n=24), linked, D-alanine substituted  (cytosol)

201. 2-Acetolactate methylmutase, EC 5.4.99.3
   ALCTT <-> 2-Oxo-3-hydroxyisovalerate  (cytosol)
   Genes: PPSC2_RS35805

202. 3-Oxooctodecanoyl-ACP:malonyl-[acyl-carrier-protein] C-acyltransferase (decarboxylating), EC 2.3.1.0
   hexadecanoyl-acp + Malonyl-acyl-carrierprotein- -> CO2 + ACP + 3-Oxooctodecanoyl-ACP  (cytosol)
   Genes: PPSC2_RS38395 and PPSC2_RS37910 and PPSC2_RS29130 and PPSC2_RS38415 and PPSC2_RS44725 and PPSC2_RS32905

203. 3-Hydroxyoctodecanoyl-ACP:NADP+ oxidoreductase, EC 1.1.1.0
   NADPH + H+ + 3-Oxooctodecanoyl-ACP <-> NADP + 3-Hydroxyoctodecanoyl-ACP  (cytosol)
   Genes: PPSC2_RS38405 and PPSC2_RS34045 and PPSC2_RS52575 and PPSC2_RS31450 and PPSC2_RS42050 and PPSC2_RS31820 and PPSC2_RS33255 and PPSC2_RS32405 and PPSC2_RS34215 and PPSC2_RS31755 and PPSC2_RS53525 and PPSC2_RS41035 and PPSC2_RS49215 and PPSC2_RS53550 and PPSC2_RS38940 and PPSC2_RS39160 and PPSC2_RS53855 and PPSC2_RS33785

204. isopentadecanoyl-lipoteichoic acid synthesis (n=24), linked, N-acetylglucosamine substituted, EC 2.7.8.-
   24 UDP-N-acetylglucosamine + Isopentadecanoyllipoteichoic acid (n=24), linked, unsubstituted <-> 24 UDP + Isopentadecanoyllipoteichoic acid (n=24), linked, N-acetyl-D-glucosamine  (cytosol)
   Genes: PPSC2_RS51880

205. rxn04132
   H2O + 5-Hydroxyisourate -> CO2 + H+ + (R)-Allantoin  (cytosol)

206. FACOAL140(ISO), EC 6.2.1.3
   ATP + CoA + fa1 -> PPi + AMP + fa1coa  (cytosol)
   Genes: PPSC2_RS41100 and PPSC2_RS50795 and PPSC2_RS38200 and PPSC2_RS41180 and PPSC2_RS33590 and PPSC2_RS40115 and PPSC2_RS57360 and PPSC2_RS33595 and PPSC2_RS29115 and PPSC2_RS41175 and PPSC2_RS33585

207. 4-methyl-trans-pent-2-enoyl-ACP:NAD+ oxidoreductase (A-specific), EC 1.3.1.0
   NADH + H+ + 4-methyl-trans-pent-2-enoyl-ACP -> NAD + 4-methyl-pentanoyl-ACP  (cytosol)
   Genes: PPSC2_RS29110

208. 4-methyl-pentanoyl-ACP:malonyl-[acyl-carrier-protein] C-acyltransferase (decarboxylating), EC 2.3.1.0
   Malonyl-acyl-carrierprotein- + 4-methyl-pentanoyl-ACP -> CO2 + ACP + 6-methyl-3-oxo-heptanoyl-ACP  (cytosol)
   Genes: PPSC2_RS38395 and PPSC2_RS29130 and PPSC2_RS37910 and PPSC2_RS38415 and PPSC2_RS44725 and PPSC2_RS32905

209. 6-methyl-3-oxo-heptanoyl-ACP:NADP+ oxidoreductase, EC 1.1.1.0
   NADPH + H+ + 6-methyl-3-oxo-heptanoyl-ACP <-> NADP + 6-methyl-3-hydroxy-heptanoyl-ACP  (cytosol)
   Genes: PPSC2_RS52575 and PPSC2_RS38405 and PPSC2_RS31820 and PPSC2_RS42050 and PPSC2_RS31450 and PPSC2_RS53550 and PPSC2_RS32405 and PPSC2_RS34215 and PPSC2_RS31755 and PPSC2_RS33255 and PPSC2_RS39160 and PPSC2_RS53525 and PPSC2_RS41035 and PPSC2_RS49215 and PPSC2_RS53855 and PPSC2_RS38940 and PPSC2_RS34045 and PPSC2_RS33785

210. 12-methyl-trans-tridec-2-enoyl-ACP:NAD+ oxidoreductase (A-specific), EC 1.3.1.0
   NADH + H+ + 12-methyl-trans-tridec-2-enoyl-ACP -> NAD + 12-methyl-tridecanoyl-ACP  (cytosol)
   Genes: PPSC2_RS29110

211. 12-methyl-tridecanoyl-ACP:malonyl-[acyl-carrier-protein] C-acyltransferase (decarboxylating), EC 2.3.1.0
   Malonyl-acyl-carrierprotein- + 12-methyl-tridecanoyl-ACP -> CO2 + ACP + 14-methyl-3-oxo-pentadecanoyl-ACP  (cytosol)
   Genes: PPSC2_RS38395 and PPSC2_RS37910 and PPSC2_RS29130 and PPSC2_RS38415 and PPSC2_RS44725 and PPSC2_RS32905

212. 14-methyl-3-oxo-pentadecanoyl-ACP:NADP+ oxidoreductase, EC 1.1.1.0
   NADPH + H+ + 14-methyl-3-oxo-pentadecanoyl-ACP <-> NADP + 14-methyl-3-hydroxy-pentadecanoyl-ACP  (cytosol)
   Genes: PPSC2_RS52575 and PPSC2_RS38405 and PPSC2_RS31450 and PPSC2_RS42050 and PPSC2_RS33255 and PPSC2_RS32405 and PPSC2_RS34215 and PPSC2_RS31755 and PPSC2_RS53550 and PPSC2_RS39160 and PPSC2_RS53525 and PPSC2_RS41035 and PPSC2_RS49215 and PPSC2_RS31820 and PPSC2_RS38940 and PPSC2_RS34045 and PPSC2_RS53855 and PPSC2_RS33785

213. Glycerone phosphate phosphohydrolase (alkaline optimum), EC 3.1.3.1, 3.1.3.2
   H2O + Glycerone-phosphate -> Phosphate + Glycerone  (cytosol)
   Genes: PPSC2_RS35495 and PPSC2_RS42995

214. glycerol-3-phosphate: acyl-coa acyltransferase (16:0), EC 2.3.1.15
   H+ + Glycerol-3-phosphate + Palmitoyl-CoA -> CoA + 1-hexadecanoyl-sn-glycerol 3-phosphate  (cytosol)
   Genes: PPSC2_RS43425 and PPSC2_RS38390

215. palmitoyl-1-acylglycerol-3-phosphate O-acyltransferase, EC 2.3.1.51
   Palmitoyl-CoA + 1-hexadecanoyl-sn-glycerol 3-phosphate -> CoA + 1,2-dihexadecanoyl-sn-glycerol 3-phosphate  (cytosol)
   Genes: PPSC2_RS43440

216. 4a-hydroxytetrahydrobiopterin hydro-lyase, EC 4.2.1.96
   4a-Hydroxytetrahydrobiopterin <-> H2O + Dihydrobiopterin  (cytosol)
   Genes: PPSC2_RS29255

217. FACOAL170(ISO), EC 6.2.1.3
   ATP + CoA + fa11 -> PPi + AMP + fa11coa  (cytosol)
   Genes: PPSC2_RS50795 and PPSC2_RS33590 and PPSC2_RS38200 and PPSC2_RS41180 and PPSC2_RS41100 and PPSC2_RS40115 and PPSC2_RS57360 and PPSC2_RS33595 and PPSC2_RS29115 and PPSC2_RS41175 and PPSC2_RS33585

218. isohexadecanoyl-UDP-glucosyltransferase (monoglucosyl)
   UDP-glucose + 1,2-Diisohexadecanoyl-sn-glycerol <-> UDP + Monoglucosyl-1,2 diisohexadecanoylglycerol  (cytosol)
   Genes: PPSC2_RS41500 and PPSC2_RS35735 and PPSC2_RS31885 and PPSC2_RS41490

219. isohexadecanoyl-UDP-glucosyltransferase (diglucosyl)
   UDP-glucose + Monoglucosyl-1,2 diisohexadecanoylglycerol <-> UDP + Diglucosyl-1,2 diisohexadecanoylglycerol  (cytosol)
   Genes: PPSC2_RS35735 and PPSC2_RS31885 and PPSC2_RS41490 and PPSC2_RS41500

220. palmitoyl-UDP-glucosyltransferase (monoglucosyl)
   UDP-glucose + 1,2-Diacyl-sn-glycerol dihexadecanoyl <-> UDP + Monoglucosyl-1,2 dipalmitoylglycerol  (cytosol)
   Genes: PPSC2_RS41500 and PPSC2_RS35735 and PPSC2_RS31885 and PPSC2_RS41490

221. palmitoyl-UDP-glucosyltransferase (diglucosyl)
   UDP-glucose + Monoglucosyl-1,2 dipalmitoylglycerol <-> UDP + Diglucosyl-1,2 dipalmitoylglycerol  (cytosol)
   Genes: PPSC2_RS35735 and PPSC2_RS31885 and PPSC2_RS41500 and PPSC2_RS41490

222. FACOAL150(ISO), EC 6.2.1.3
   ATP + CoA + fa3 -> PPi + AMP + fa3coa  (cytosol)
   Genes: PPSC2_RS50795 and PPSC2_RS33590 and PPSC2_RS41100 and PPSC2_RS41180 and PPSC2_RS38200 and PPSC2_RS40115 and PPSC2_RS57360 and PPSC2_RS33595 and PPSC2_RS29115 and PPSC2_RS41175 and PPSC2_RS33585

223. Dihydrolipoamide:NAD+ oxidoreductase, EC 1.8.1.4
   NAD + Dihydrolipoamide <-> NADH + H+ + Lipoamide  (cytosol)
   Genes: PPSC2_RS43695 or PPSC2_RS32125 or PPSC2_RS42250

224. isohexadecanoyl-lipoteichoic acid synthesis (n=24), linked, N-acetylglucosamine substituted, EC 2.7.8.-
   24 UDP-N-acetylglucosamine + Isohexadecanoyllipoteichoic acid (n=24), linked, unsubstituted <-> 24 UDP + Isohexadecanoyllipoteichoic acid (n=24), linked, N-acetyl-D-glucosamine  (cytosol)
   Genes: PPSC2_RS51880

225. 6-phospho-beta-D-glucosyl-(1->4)-D-glucose 6-phosphoglucohydrolase, EC 3.2.1.86
   H2O + cellobiose 6-phoshate -> D-Glucose + D-glucose-6-phosphate  (cytosol)
   Genes: PPSC2_RS48450 and PPSC2_RS40310 and PPSC2_RS49470 and PPSC2_RS37220 and PPSC2_RS48335

226. 8-methyl-trans-non-2-enoyl-ACP:NAD+ oxidoreductase (A-specific), EC 1.3.1.0
   NADH + H+ + 8-methyl-trans-non-2-enoyl-ACP -> NAD + 8-methyl-nonanoyl-ACP  (cytosol)
   Genes: PPSC2_RS29110

227. 8-methyl-nonanoyl-ACP:malonyl-[acyl-carrier-protein] C-acyltransferase (decarboxylating), EC 2.3.1.0
   Malonyl-acyl-carrierprotein- + 8-methyl-nonanoyl-ACP -> CO2 + ACP + 10-methyl-3-oxo-undecanoyl-ACP  (cytosol)
   Genes: PPSC2_RS38395 and PPSC2_RS29130 and PPSC2_RS37910 and PPSC2_RS38415 and PPSC2_RS44725 and PPSC2_RS32905

228. 10-methyl-3-oxo-undecanoyl-ACP:NADP+ oxidoreductase, EC 1.1.1.0
   NADPH + H+ + 10-methyl-3-oxo-undecanoyl-ACP <-> NADP + 10-methyl-3-hydroxy-undecanoyl-ACP  (cytosol)
   Genes: PPSC2_RS38405 and PPSC2_RS34045 and PPSC2_RS52575 and PPSC2_RS31450 and PPSC2_RS42050 and PPSC2_RS31820 and PPSC2_RS33255 and PPSC2_RS32405 and PPSC2_RS34215 and PPSC2_RS31755 and PPSC2_RS53525 and PPSC2_RS41035 and PPSC2_RS49215 and PPSC2_RS53550 and PPSC2_RS38940 and PPSC2_RS39160 and PPSC2_RS53855 and PPSC2_RS33785

229. 1,4-alpha-glucan-branching enzyme
   Phosphate + Glycogen <-> Glucose-1-phosphate + glycogen(n-1)  (cytosol)
   Genes: PPSC2_RS39540

230. rxn04133
   H2O + 5-Hydroxyisourate -> CO2 + H+ + Allantoin  (cytosol)

231. isopentadecanoyl-UDP-glucosyltransferase (monoglucosyl)
   UDP-glucose + 1,2-Diisopentadecanoyl-sn-glycerol <-> UDP + Monoglucosyl-1,2 diisopentadecanoylglycerol  (cytosol)
   Genes: PPSC2_RS35735 and PPSC2_RS31885 and PPSC2_RS41500 and PPSC2_RS41490

232. isopentadecanoyl-UDP-glucosyltransferase (diglucosyl)
   UDP-glucose + Monoglucosyl-1,2 diisopentadecanoylglycerol <-> UDP + Diglucosyl-1,2 diisopentadecanoylglycerol  (cytosol)
   Genes: PPSC2_RS41500 and PPSC2_RS35735 and PPSC2_RS31885 and PPSC2_RS41490

233. Acetamide amidohydrolase, EC 3.5.1.4
   H2O + Acetamide -> NH3 + Acetate  (cytosol)
   Genes: PPSC2_RS43020

234. myristoyl-UDP-glucosyltransferase (monoglucosyl)
   UDP-glucose + 1,2-Diacyl-sn-glycerol ditetradecanoyl <-> UDP + Monoglucosyl-1,2 dimyristoylglycerol  (cytosol)
   Genes: PPSC2_RS41500 and PPSC2_RS35735 and PPSC2_RS31885 and PPSC2_RS41490

235. myristoyl-UDP-glucosyltransferase (diglucosyl)
   UDP-glucose + Monoglucosyl-1,2 dimyristoylglycerol <-> UDP + Diglucosyl-1,2 dimyristoylglycerol  (cytosol)
   Genes: PPSC2_RS41500 and PPSC2_RS35735 and PPSC2_RS31885 and PPSC2_RS41490

236. hydrogen peroxide reductase (thioredoxin), EC 1.11.1.-
   H2O2 + trdrd -> 2 H2O + trdox  (cytosol)
   Genes: PPSC2_RS49855 and PPSC2_RS50350 and PPSC2_RS37805 and PPSC2_RS47040 and PPSC2_RS41030 and PPSC2_RS49070

237. myristoyl-lipoteichoic acid synthesis (n=24), linked, N-acetylglucosamine substituted, EC 2.7.8.-
   24 UDP-N-acetylglucosamine + Myristoyllipoteichoic acid (n=24), linked, unsubstituted <-> 24 UDP + Myristoyllipoteichoic acid (n=24), linked, N-acetyl-D-glucosamine  (cytosol)
   Genes: PPSC2_RS51880

238. Cystathionine L-homocysteine-lyase (deaminating), EC 4.4.1.8
   H2O + Cystathionine -> NH3 + Pyruvate + Homocysteine  (cytosol)
   Genes: PPSC2_RS35975

239. pyruvate ferredoxin oxidoreductase, EC 1.2.7.1
   CO2 + Acetyl-CoA + H+ + Reducedferredoxin <-> CoA + Pyruvate + Oxidizedferredoxin  (cytosol)
   Genes: PPSC2_RS43575 or PPSC2_RS43570 or PPSC2_RS43570 or PPSC2_RS43575

240. 2-Acetolactate pyruvate-lyase (carboxylating), EC 2.2.1.6
   TPP + ALCTT <-> Pyruvate + 2-Hydroxyethyl-ThPP  (cytosol)
   Genes: (PPSC2_RS35800 and PPSC2_RS35795) or PPSC2_RS39450

241. (S)-2-Aceto-2-hydroxybutanoate pyruvate-lyase (carboxylating), EC 2.2.1.6
   2-Oxobutyrate + 2-Hydroxyethyl-ThPP <-> TPP + 2-Aceto-2-hydroxybutanoate  (cytosol)
   Genes: PPSC2_RS35800 and PPSC2_RS35795

242. sulphite reductase, EC 1.8.7.1
   3 H2O + H2S + 3 Oxidizedferredoxin <-> 6 H+ + Sulfite + 3 Reducedferredoxin  (cytosol)
   Genes: PPSC2_RS51450

243. trans-Octodec-2-enoyl-ACP:NAD+ oxidoreductase (A-specific), EC 1.3.1.0
   NADH + H+ + trans-Octodec-2-enoyl-ACP -> NAD + Octodecanoyl-ACP  (cytosol)
   Genes: PPSC2_RS29110

244. isotetradecanoyl-lipoteichoic acid synthesis (n=24), linked, N-acetylglucosamine substituted, EC 2.7.8.-
   24 UDP-N-acetylglucosamine + Isotetradecanoyllipoteichoic acid (n=24), linked, unsubstituted <-> 24 UDP + Isotetradecanoyllipoteichoic acid (n=24), linked, N-acetyl-D-glucosamine  (cytosol)
   Genes: PPSC2_RS51880

245. TECA4S
   H2O + 30 UDP-glucose + 30 UDP-N-acetyl-D-galactosamine -> 30 UDP + 30 H+ + 30 UMP + tcam  (cytosol)

246. alpha-D-Glucose-1-phosphate:alpha-D-glucose-1-phosphate 4-alpha-D-glucosyltransferase (dephosphorylating), EC 2.4.1.139
   2 Phosphate + Maltose -> H2O + 2 Glucose-1-phosphate  (cytosol)

247. 2-octaprenylphenol hydroxylase
   O2 + 2 2-Octaprenylphenol -> 2 2-Octaprenyl-6-hydroxyphenol  (cytosol)

248. menaquinone biosynthesis protein-related, EC 2.5.1.64, 4.1.1.71, 4.1.3.-
   2-Oxoglutarate + H+ + Isochorismate -> CO2 + Pyruvate + SHCHC  (cytosol)

249. 2-octaprenyl-6-methoxyphenol hydroxylase
   O2 + 2-Octaprenyl-6-methoxyphenol -> H2O + 2-Octaprenyl-6-methoxy-1,4-benzoquinone  (cytosol)

250. CDP-glycerol:poly(glycerophosphate) glycerophosphotransferase, EC 2.7.8.12
   45 CDPglycerol + N-Acetyl-beta-D-mannosaminyl-1,4-N-acetyl-D- glucosaminyldiphosphoundecaprenol -> 45 CMP + 45 H+ + Prenol-45n teichoic acid  (cytosol)

251. Poly(glycerol-phosphate) alpha-glucosyltransferase, EC 2.4.1.52
   45 UDP-glucose + Prenol-45n teichoic acid -> 45 UDP + Prenol-45n teichoic acid-glucose substituted  (cytosol)

252. D-alanine-poly(phosphoribitol) ligase, EC 6.1.1.13
   45 ATP + 45 D-Alanine + Prenol-45n teichoic acid -> 45 PPi + 45 AMP + 90 H+ + Prenol-45n teichoic acid-alanine substituted  (cytosol)